AGORA2 Escherichia coli p0305293 1: Pentose and glucuronate interconversions
Organism: Escherichia coli p0305293 1
16 reactions and 16 genes.

reaction | equation | compartment | EC | gene rule | PMID
A5PISO: arabinose-5-phosphate isomerase | D-ribulose 5-phosphate(2-) ⇌ D-Arabinose 5-phosphate | cytosol | 5.3.1.13 | ECP03052931_RS19735 | -
ALTRH: altronate hydrolase | D-Altronate → 2-Dehydro-3-deoxy-D-gluconate + H2O | cytosol | 4.2.1.7 | ECP03052931_RS19190 | -
DDGLK: 2-dehydro-3-deoxygluconokinase | 2-Dehydro-3-deoxy-D-gluconate + ATP → 2-Dehydro-3-deoxy-D-gluconate 6-phosphate + ADP + H+ | cytosol | 2.7.1.178, 2.7.1.45 | ECP03052931_RS21715 | -
ARAI: L-arabinose isomerase | L-arabinose ⇌ L-Ribulose | cytosol | 5.3.1.4 | ECP03052931_RS01150 | -
GUI1: glucuronate isomerase (D-glucuronate) | D-glucuronate ⇌ D-Fructuronate | cytosol | 5.3.1.12 | ECP03052931_RS19195 | -
MANAO: Mannonate oxidoreductase | D-Mannonate + NAD+ ⇌ D-Fructuronate + H+ + NADH | cytosol | 1.1.1.57 | ECP03052931_RS09595 or ECP03052931_RS25530 | -
GUI2: glucuronate isomerase (D-galacturonate) | D-Galacturonate ⇌ D-Tagaturonate | cytosol | 5.3.1.12 | ECP03052931_RS19195 | -
TAGURr: tagaturonate reductase | D-Altronate + NAD+ ⇌ H+ + NADH + D-Tagaturonate | cytosol | 1.1.1.58 | ECP03052931_RS09450 | -
KG6PDC: 3-keto-L-gulonate 6-phosphate decarboxylase | 3-keto-L-gulonate-6-phosphate + H+ → CO2 + L-Xylulose 5-phosphate | cytosol | 4.1.1.85 | ECP03052931_RS25275 | -
RB5PE: L-ribulose-5-phosphate 3-epimerase | L-Ribulose 5-phosphate ⇌ L-Xylulose 5-phosphate | cytosol | 5.1.3.22, 5.-.-.- | 1116089.3.4164_38.peg or 1116089.3.5045_37.peg | -
MNNH: D-mannonate hydrolyase | D-Mannonate → 2-Dehydro-3-deoxy-D-gluconate + H2O | cytosol | 4.2.1.8 | ECP03052931_RS25535 | -
RBP4E: L-ribulose-phosphate 4-epimerase | L-Ribulose 5-phosphate ⇌ D-xylulose 5-phosphate(2-) | cytosol | 5.1.3.4 | ECP03052931_RS01145 | -
RMK2: Rhamnulokinase | ATP + L-xylulose ⇌ ADP + H+ + L-Xylulose 1-phosphate | cytosol | 2.7.1.5 | ECP03052931_RS23845 | -
XYLI1: xylose isomerase | aldehydo-D-xylose ⇌ D-xylulose | cytosol | 5.3.1.5 | ECP03052931_RS21940 | -
3DGUR: 3-Dehydro-L-gulonate:NAD+ 2-oxidoreductase | 3-dehydro-L-gulonate + NADP+ ⇌ (4R,5S)-4,5,6-trihydroxy-2,3-dioxohexanoate + H+ + NADPH | cytosol | 1.1.1.130 | ECP03052931_RS21995 | -
DOGULNR: 2,3 dioxo-L-gulonate reductase | (4R,5S)-4,5,6-trihydroxy-2,3-dioxohexanoate + H+ + NADH → 3-dehydro-L-gulonate + NAD+ | cytosol | 1.1.1.- | ECP03052931_RS21995 | -